Reactions with no subsystem in Levilactobacillus brevis (part 3 of 3)
Subsystem of Lactobacillus brevis strain D6 (Tjmoutinho/Lactobacillus), a genome-scale metabolic model of Levilactobacillus brevis. It holds 335 reactions and 229 genes.

- 24 CDPglycerol + Diglucosyl-1,2 diisotetradecanoylglycerol ⇌ 24 CMP + 24 H+ + Isotetradecanoyllipoteichoic acid (n=24), linked, unsubstituted in the cytosol. isotetradecanoyl-lipoteichoic acid synthesis (n=24), linked, unsubstituted (EC 2.7.8.12), encoded by 1580__SBML_DOT@SBML_DOT__peg_._1090 or 1580__SBML_DOT@SBML_DOT__peg_._2417.
- 24 ATP + 24 D-Alanine + Isotetradecanoyllipoteichoic acid (n=24), linked, unsubstituted → 24 PPi + 24 AMP + 48 H+ + Isotetradecanoyllipoteichoic acid (n=24), linked, D-alanine substituted in the cytosol. isotetradecanoyl-lipoteichoic acid synthesis (n=24), unlinked, D-alanine substituted, encoded by 1580__SBML_DOT@SBML_DOT__peg_._599.
- 24 UDP-glucose + Isotetradecanoyllipoteichoic acid (n=24), linked, unsubstituted ⇌ 24 UDP + Isotetradecanoyllipoteichoic acid (n=24), linked, glucose substituted in the cytosol. isotetradecanoyl-lipoteichoic acid synthesis (n=24), linked, glucose substituted (EC 2.4.1.52), encoded by 1580__SBML_DOT@SBML_DOT__peg_._211 or 1580__SBML_DOT@SBML_DOT__peg_._212 or 1580__SBML_DOT@SBML_DOT__peg_._214 or 1580__SBML_DOT@SBML_DOT__peg_._215 or 1580__SBML_DOT@SBML_DOT__peg_._216.
- H2O + 3',5'-Cyclic nucleotide ⇌ Nucleoside 5'-phosphate in the cytosol. 3',5'-Cyclic-nucleotide 5'-nucleotidohydrolase (EC 3.1.4.17), encoded by 1580__SBML_DOT@SBML_DOT__peg_._1266.
- NAD + Secondary alcohol ⇌ NADH + H+ + Ketone in the cytosol. Secondary_alcohol:NAD+ oxidoreductase (EC 1.1.1.1), encoded by 1580__SBML_DOT@SBML_DOT__peg_._1205 or 1580__SBML_DOT@SBML_DOT__peg_._126 or 1580__SBML_DOT@SBML_DOT__peg_._1732 or 1580__SBML_DOT@SBML_DOT__peg_._959.
- → Protein biosynthesis in the cytosol. Protein biosynthesis, encoded by (1580__SBML_DOT@SBML_DOT__peg_._1338 or 1580__SBML_DOT@SBML_DOT__peg_._1581) and (1580__SBML_DOT@SBML_DOT__peg_._1927 or 1580__SBML_DOT@SBML_DOT__peg_._719) and (1580__SBML_DOT@SBML_DOT__peg_._2373 or 1580__SBML_DOT@SBML_DOT__peg_._516) and 1580__SBML_DOT@SBML_DOT__peg_._107 and 1580__SBML_DOT@SBML_DOT__peg_._1077 and 1580__SBML_DOT@SBML_DOT__peg_._1078 and 1580__SBML_DOT@SBML_DOT__peg_._1087 and 1580__SBML_DOT@SBML_DOT__peg_._1095 and 1580__SBML_DOT@SBML_DOT__peg_._1096 and 1580__SBML_DOT@SBML_DOT__peg_._116 and 1580__SBML_DOT@SBML_DOT__peg_._117 and 1580__SBML_DOT@SBML_DOT__peg_._130 and 1580__SBML_DOT@SBML_DOT__peg_._1307 and 1580__SBML_DOT@SBML_DOT__peg_._1334 and 1580__SBML_DOT@SBML_DOT__peg_._1345 and 1580__SBML_DOT@SBML_DOT__peg_._140 and 1580__SBML_DOT@SBML_DOT__peg_._1405 and 1580__SBML_DOT@SBML_DOT__peg_._1406 and 1580__SBML_DOT@SBML_DOT__peg_._1407 and 1580__SBML_DOT@SBML_DOT__peg_._141 and 1580__SBML_DOT@SBML_DOT__peg_._143 and 1580__SBML_DOT@SBML_DOT__peg_._1571 and 1580__SBML_DOT@SBML_DOT__peg_._1572 and 1580__SBML_DOT@SBML_DOT__peg_._1580 and 1580__SBML_DOT@SBML_DOT__peg_._169 and 1580__SBML_DOT@SBML_DOT__peg_._1832 and 1580__SBML_DOT@SBML_DOT__peg_._1838 and 1580__SBML_DOT@SBML_DOT__peg_._1868 and 1580__SBML_DOT@SBML_DOT__peg_._188 and 1580__SBML_DOT@SBML_DOT__peg_._2061 and 1580__SBML_DOT@SBML_DOT__peg_._2070 and 1580__SBML_DOT@SBML_DOT__peg_._2072 and 1580__SBML_DOT@SBML_DOT__peg_._2081 and 1580__SBML_DOT@SBML_DOT__peg_._2278 and 1580__SBML_DOT@SBML_DOT__peg_._2279 and 1580__SBML_DOT@SBML_DOT__peg_._238 and 1580__SBML_DOT@SBML_DOT__peg_._2436 and 1580__SBML_DOT@SBML_DOT__peg_._2601 and 1580__SBML_DOT@SBML_DOT__peg_._46 and 1580__SBML_DOT@SBML_DOT__peg_._50 and 1580__SBML_DOT@SBML_DOT__peg_._626 and 1580__SBML_DOT@SBML_DOT__peg_._65 and 1580__SBML_DOT@SBML_DOT__peg_._657 and 1580__SBML_DOT@SBML_DOT__peg_._664 and 1580__SBML_DOT@SBML_DOT__peg_._72 and 1580__SBML_DOT@SBML_DOT__peg_._726 and 1580__SBML_DOT@SBML_DOT__peg_._727 and 1580__SBML_DOT@SBML_DOT__peg_._730 and 1580__SBML_DOT@SBML_DOT__peg_._731 and 1580__SBML_DOT@SBML_DOT__peg_._732 and 1580__SBML_DOT@SBML_DOT__peg_._733 and 1580__SBML_DOT@SBML_DOT__peg_._734 and 1580__SBML_DOT@SBML_DOT__peg_._735 and 1580__SBML_DOT@SBML_DOT__peg_._736 and 1580__SBML_DOT@SBML_DOT__peg_._737 and 1580__SBML_DOT@SBML_DOT__peg_._738 and 1580__SBML_DOT@SBML_DOT__peg_._739 and 1580__SBML_DOT@SBML_DOT__peg_._740 and 1580__SBML_DOT@SBML_DOT__peg_._741 and 1580__SBML_DOT@SBML_DOT__peg_._742 and 1580__SBML_DOT@SBML_DOT__peg_._743 and 1580__SBML_DOT@SBML_DOT__peg_._744 and 1580__SBML_DOT@SBML_DOT__peg_._745 and 1580__SBML_DOT@SBML_DOT__peg_._746 and 1580__SBML_DOT@SBML_DOT__peg_._747 and 1580__SBML_DOT@SBML_DOT__peg_._748 and 1580__SBML_DOT@SBML_DOT__peg_._749 and 1580__SBML_DOT@SBML_DOT__peg_._753 and 1580__SBML_DOT@SBML_DOT__peg_._754 and 1580__SBML_DOT@SBML_DOT__peg_._755 and 1580__SBML_DOT@SBML_DOT__peg_._757 and 1580__SBML_DOT@SBML_DOT__peg_._762 and 1580__SBML_DOT@SBML_DOT__peg_._763 and 1580__SBML_DOT@SBML_DOT__peg_._90 and 1580__SBML_DOT@SBML_DOT__peg_._92.
- ATP + 1,2-Diisohexadecanoyl-sn-glycerol ⇌ ADP + 1,2-diisohexadecanoyl-sn-glycerol 3-phosphate in the cytosol. isohexadecanoyl-Diacylglycerol kinase (EC 2.7.1.107), encoded by 1580__SBML_DOT@SBML_DOT__peg_._1081.
- CTP + 1,2-diisohexadecanoyl-sn-glycerol 3-phosphate ⇌ PPi + H+ + CDP-1,2-diisohexadecanoylglycerol in the cytosol. isohexadecanoyl-phosphatidate cytidylyltransferase (EC 2.7.7.41), encoded by 1580__SBML_DOT@SBML_DOT__peg_._620.
- H2O + 2-Acyl-sn-glycero-3-phosphoglycerol tetradec-7-enoyl → H+ + Glycerophosphoglycerol + tetradecenoate in the cytosol. Lysophospholipase L2 (2-acylglycerophosphoglycerol, n-C14:1) (EC 3.1.1.5), encoded by 1580__SBML_DOT@SBML_DOT__peg_._1659 or 1580__SBML_DOT@SBML_DOT__peg_._1660.
- 5 H2O + Dextrin → 6 D-Glucose in the cytosol. Maltodextrin glucosidase (dextrin), encoded by 1580__SBML_DOT@SBML_DOT__peg_._482.
- UDP-glucosamine ⇌ UDP-galactosamine in the cytosol. UDPglucosamine 4-epimerase (EC 5.1.3.16), encoded by 1580__SBML_DOT@SBML_DOT__peg_._1743 or 1580__SBML_DOT@SBML_DOT__peg_._2039 or 1580__SBML_DOT@SBML_DOT__peg_._801.
- H2O + Arbutin-6P ⇌ D-glucose-6-phosphate + Quinol in the cytosol. Arbutin 6-phosphate glucohydrolase (EC 3.2.1.86), encoded by 1580__SBML_DOT@SBML_DOT__peg_._1738 or 1580__SBML_DOT@SBML_DOT__peg_._674.
- Phosphate + Trehalose 6-phosphate ⇌ D-glucose-6-phosphate + beta-D-Glucose 1-phosphate in the cytosol. trehalose 6-phosphate:phosphate b-D-glucosyltransferase (EC 2.4.1.216), encoded by 1580__SBML_DOT@SBML_DOT__peg_._261.
- H2O + Salicin-6P → D-glucose-6-phosphate + Saligenin in the cytosol. 6-phospho-beta-glucosidase, encoded by 1580__SBML_DOT@SBML_DOT__peg_._1738 or 1580__SBML_DOT@SBML_DOT__peg_._674.
- ATP + Phycite ⇌ ADP + D-Erythritol 4-phosphate in the cytosol. ATP:erythritol 4-phosphotransferase (EC 2.7.1.27), encoded by 1580__SBML_DOT@SBML_DOT__peg_._1399 or 1580__SBML_DOT@SBML_DOT__peg_._2.
- hexadecanoyl-acp + Malonyl-acyl-carrierprotein- → CO2 + ACP + 3-Oxooctodecanoyl-ACP in the cytosol. 3-Oxooctodecanoyl-ACP:malonyl-[acyl-carrier-protein] C-acyltransferase (decarboxylating) (EC 2.3.1.0), encoded by 1580__SBML_DOT@SBML_DOT__peg_._38 and 1580__SBML_DOT@SBML_DOT__peg_._42.
- H2O + 5-Hydroxyisourate → CO2 + H+ + (R)-Allantoin in the cytosol. rxn04132, no gene assigned.
- L-Lactate + Menaquinone 8 → Pyruvate + Menaquinol 8 in the cytosol. L-Lactate dehydrogenase (menaquinone) (EC 1.1.2.3), encoded by 1580__SBML_DOT@SBML_DOT__peg_._1314 or 1580__SBML_DOT@SBML_DOT__peg_._2292.
- ATP + Viomycin ⇌ ADP + H+ + O-Phosphoviomycin in the cytosol. ATP:viomycin O-phosphotransferase (EC 2.7.1.103), encoded by 1580__SBML_DOT@SBML_DOT__peg_._1081.
- ATP + 1,2-Dianteisopentadecanoyl-sn-glycerol ⇌ ADP + 1,2-dianteisopentadecanoyl-sn-glycerol 3-phosphate in the cytosol. anteisopentadecanoyl-Diacylglycerol kinase (EC 2.7.1.107), encoded by 1580__SBML_DOT@SBML_DOT__peg_._1081.
- CTP + 1,2-dianteisopentadecanoyl-sn-glycerol 3-phosphate ⇌ PPi + H+ + CDP-1,2-dianteisopentadecanoylglycerol in the cytosol. anteisopentadecanoyl-phosphatidate cytidylyltransferase (EC 2.7.7.41), encoded by 1580__SBML_DOT@SBML_DOT__peg_._620.
- H2O + Se-Adenosylselenohomocysteine ⇌ Adenosine + Selenohomocysteine in the cytosol. Se-Adenosylselenohomocysteine hydrolase (EC 3.3.1.1), encoded by 1580__SBML_DOT@SBML_DOT__peg_._28.
- L-Serine + Selenohomocysteine ⇌ H2O + Selenocystathionine in the cytosol. L-Serine hydro-lyase (adding homocysteine) (EC 4.2.1.22), encoded by 1580__SBML_DOT@SBML_DOT__peg_._2344.
- 24 CDPglycerol + Diglucosyl-1,2 dianteisopentadecanoylglycerol ⇌ 24 CMP + 24 H+ + Anteisopentadecanoyllipoteichoic acid (n=24), linked, unsubstituted in the cytosol. anteisopentadecanoyl-lipoteichoic acid synthesis (n=24), linked, unsubstituted (EC 2.7.8.12), encoded by 1580__SBML_DOT@SBML_DOT__peg_._1090 or 1580__SBML_DOT@SBML_DOT__peg_._2417.
- 24 UDP-glucose + Anteisopentadecanoyllipoteichoic acid (n=24), linked, unsubstituted ⇌ 24 UDP + Anteisopentadecanoyllipoteichoic acid (n=24), linked, glucose substituted in the cytosol. anteisopentadecanoyl-lipoteichoic acid synthesis (n=24), linked, glucose substituted (EC 2.4.1.52), encoded by 1580__SBML_DOT@SBML_DOT__peg_._211 or 1580__SBML_DOT@SBML_DOT__peg_._212 or 1580__SBML_DOT@SBML_DOT__peg_._214 or 1580__SBML_DOT@SBML_DOT__peg_._215 or 1580__SBML_DOT@SBML_DOT__peg_._216.
- 24 ATP + 24 D-Alanine + Anteisopentadecanoyllipoteichoic acid (n=24), linked, unsubstituted → 24 PPi + 24 AMP + 47 H+ + Anteisopentadecanoyllipoteichoic acid (n=24), linked, D-alanine substituted in the cytosol. anteisopentadecanoyl-lipoteichoic acid synthesis (n=24), unlinked, D-alanine substituted, encoded by 1580__SBML_DOT@SBML_DOT__peg_._599.
- H2O + 2-Acyl-sn-glycero-3-phosphoethanolamine tetradec-7-enoyl → H+ + Glycerophosphoethanolamine + tetradecenoate in the cytosol. Lysophospholipase L2 (2-acylglycerophosphoethanolamine, n-C14:1) (EC 3.1.1.5), encoded by 1580__SBML_DOT@SBML_DOT__peg_._1659 or 1580__SBML_DOT@SBML_DOT__peg_._1660.
- ATP + Protein histidine ⇌ ADP + H+ + Protein N-pros-phosphohistidine in the cytosol. ATP:protein-L-histidine N(pi)-phosphotransferase (EC 2.7.13.1), encoded by 1580__SBML_DOT@SBML_DOT__peg_._1901 or 1580__SBML_DOT@SBML_DOT__peg_._2729.
- CMP-N-acetylneuraminate + GM2 ⇌ CMP + H+ + GD2 in the cytosol. rxn06750 (EC 2.4.99.8), encoded by 1580__SBML_DOT@SBML_DOT__peg_._82.
- Isopentenyldiphosphate + pendp → PPi + H+ + all-trans-Hexaprenyl diphosphate in the cytosol. PPTT (EC 2.5.1.-, 2.5.1.33), encoded by 1580__SBML_DOT@SBML_DOT__peg_._1414.
- Isopentenyldiphosphate + all-trans-Hexaprenyl diphosphate → PPi + H+ + all-trans-Heptaprenyl diphosphate in the cytosol. trans-hexaprenyltranstransferase (EC 2.5.1.-, 2.5.1.30), encoded by 1580__SBML_DOT@SBML_DOT__peg_._1414.
- Isopentenyldiphosphate + all-trans-Heptaprenyl diphosphate → PPi + H+ + Farnesylfarnesylgeraniol in the cytosol. rxn12008 (EC 2.5.1.-), no gene assigned.
- NADH + H+ + 4-methyl-trans-pent-2-enoyl-ACP → NAD + 4-methyl-pentanoyl-ACP in the cytosol. 4-methyl-trans-pent-2-enoyl-ACP:NAD+ oxidoreductase (A-specific) (EC 1.3.1.0), encoded by 1580__SBML_DOT@SBML_DOT__peg_._32.
- Malonyl-acyl-carrierprotein- + 4-methyl-pentanoyl-ACP → CO2 + ACP + 6-methyl-3-oxo-heptanoyl-ACP in the cytosol. 4-methyl-pentanoyl-ACP:malonyl-[acyl-carrier-protein] C-acyltransferase (decarboxylating) (EC 2.3.1.0), encoded by 1580__SBML_DOT@SBML_DOT__peg_._38 and 1580__SBML_DOT@SBML_DOT__peg_._42.
- NADH + H+ + 12-methyl-trans-tridec-2-enoyl-ACP → NAD + 12-methyl-tridecanoyl-ACP in the cytosol. 12-methyl-trans-tridec-2-enoyl-ACP:NAD+ oxidoreductase (A-specific) (EC 1.3.1.0), encoded by 1580__SBML_DOT@SBML_DOT__peg_._32.
- Malonyl-acyl-carrierprotein- + 12-methyl-tridecanoyl-ACP → CO2 + ACP + 14-methyl-3-oxo-pentadecanoyl-ACP in the cytosol. 12-methyl-tridecanoyl-ACP:malonyl-[acyl-carrier-protein] C-acyltransferase (decarboxylating) (EC 2.3.1.0), encoded by 1580__SBML_DOT@SBML_DOT__peg_._38 and 1580__SBML_DOT@SBML_DOT__peg_._42.
- Protein serine ⇌ [Protein]-D-serine in the cytosol. [Protein]-L-serine epimerase (EC 5.1.1.16), encoded by 1580__SBML_DOT@SBML_DOT__peg_._1877.
- ADP + ribose-5-phosphate ⇌ Phosphate + ADPribose in the cytosol. ADP:D-ribose-5-phosphate adenylyltransferase (EC 2.7.7.35), encoded by 1580__SBML_DOT@SBML_DOT__peg_._310.
- 24 CDPglycerol + Diglucosyl-1,2 diisopentadecanoylglycerol ⇌ 24 CMP + 24 H+ + Isopentadecanoyllipoteichoic acid (n=24), linked, unsubstituted in the cytosol. isopentadecanoyl-lipoteichoic acid synthesis (n=24), linked, unsubstituted (EC 2.7.8.12), encoded by 1580__SBML_DOT@SBML_DOT__peg_._1090 or 1580__SBML_DOT@SBML_DOT__peg_._2417.
- 24 UDP-glucose + Isopentadecanoyllipoteichoic acid (n=24), linked, unsubstituted ⇌ 24 UDP + Isopentadecanoyllipoteichoic acid (n=24), linked, glucose substituted in the cytosol. isopentadecanoyl-lipoteichoic acid synthesis (n=24), linked, glucose substituted (EC 2.4.1.52), encoded by 1580__SBML_DOT@SBML_DOT__peg_._211 or 1580__SBML_DOT@SBML_DOT__peg_._212 or 1580__SBML_DOT@SBML_DOT__peg_._214 or 1580__SBML_DOT@SBML_DOT__peg_._215 or 1580__SBML_DOT@SBML_DOT__peg_._216.
- 24 ATP + 24 D-Alanine + Isopentadecanoyllipoteichoic acid (n=24), linked, unsubstituted → 24 PPi + 24 AMP + 48 H+ + Isopentadecanoyllipoteichoic acid (n=24), linked, D-alanine substituted in the cytosol. isopentadecanoyl-lipoteichoic acid synthesis (n=24), unlinked, D-alanine substituted, encoded by 1580__SBML_DOT@SBML_DOT__peg_._599.
- CMP-N-acetylneuraminate + alpha-N-Acetylneuraminyl-2,3-beta-D-galactosyl-R ⇌ CMP + H+ + alpha-N-Acetylneuraminyl-2,8-alpha-N-acetylneuraminyl-2,3-beta-D- galactosyl-R in the cytosol. CMP-N-acetylneuraminate:alpha-N-acetylneuraminyl-2,3-beta-D-galactoside alpha-2,8-N-acetylneuraminyltransferase (EC 2.4.99.8), encoded by 1580__SBML_DOT@SBML_DOT__peg_._82.
- H2O + H+ + L-2-Lysophosphatidylethanolamine → Glycerophosphoethanolamine + ocdca in the cytosol. Lysophospholipase L1 (2-acylglycerophosphoethanolamine, n-C18:0) (periplasm) (EC 3.1.1.5), encoded by 1580__SBML_DOT@SBML_DOT__peg_._1659 or 1580__SBML_DOT@SBML_DOT__peg_._1660.
- 3-Lysolecithin ⇌ 2-Lysolecithin in the cytosol. Lysolecithin 2,3-acylmutase (EC 5.4.1.1), encoded by 1580__SBML_DOT@SBML_DOT__peg_._1479.
- NAD + 3-Hydroxyisobutyrate ⇌ NADH + H+ + 3-Oxo-2-methylpropanoate in the cytosol. 3-Hydroxy-2-methylpropanoate:NAD+ oxidoreductase (EC 1.1.1.31), encoded by 1580__SBML_DOT@SBML_DOT__peg_._1567.
- NAD + Dihydrolipoamide ⇌ NADH + H+ + Lipoamide in the cytosol. Dihydrolipoamide:NAD+ oxidoreductase (EC 1.8.1.4), encoded by 1580__SBML_DOT@SBML_DOT__peg_._2293.
- 2-Oxoglutarate + H+ + Lipoamide ⇌ CO2 + S-Succinyldihydrolipoamide in the cytosol. 2-oxoglutarate:[dihydrolipoyllysine-residue succinyltransferase]-lipoyllysine 2-oxidoreductase (decarboxylating, acceptor-succinylating) (EC 1.2.4.2), encoded by 1580__SBML_DOT@SBML_DOT__peg_._2189.
- H2O + 2-tetradec-7-enoyl-sn-glycerol 3-phosphate → 2 H+ + Glycerol-3-phosphate + tetradecenoate in the cytosol. Lysophospholipase L2 (2-acylglycerophosphotidate, n-C14:1) (EC 3.1.1.5), encoded by 1580__SBML_DOT@SBML_DOT__peg_._1659 or 1580__SBML_DOT@SBML_DOT__peg_._1660.
- ATP + 1,2-Diacyl-sn-glycerol didodecanoyl ⇌ ADP + 1,2-didodecanoyl-sn-glycerol 3-phosphate in the cytosol. diacylglycerol kinase (n-C12:0) (EC 2.7.1.107), encoded by 1580__SBML_DOT@SBML_DOT__peg_._1081.
- CTP + 1,2-didodecanoyl-sn-glycerol 3-phosphate ⇌ PPi + H+ + CDP-1,2-didodecanoylglycerol in the cytosol. CDP-diacylglycerol synthetase (n-C12:0) (EC 2.7.7.41), encoded by 1580__SBML_DOT@SBML_DOT__peg_._620.
- H2O + cellobiose 6-phoshate → D-Glucose + D-glucose-6-phosphate in the cytosol. 6-phospho-beta-D-glucosyl-(1->4)-D-glucose 6-phosphoglucohydrolase (EC 3.2.1.86), encoded by (1580__SBML_DOT@SBML_DOT__peg_._1738 or 1580__SBML_DOT@SBML_DOT__peg_._674) or (1580__SBML_DOT@SBML_DOT__peg_._1738 or 1580__SBML_DOT@SBML_DOT__peg_._674).
- NADH + H+ + 8-methyl-trans-non-2-enoyl-ACP → NAD + 8-methyl-nonanoyl-ACP in the cytosol. 8-methyl-trans-non-2-enoyl-ACP:NAD+ oxidoreductase (A-specific) (EC 1.3.1.0), encoded by 1580__SBML_DOT@SBML_DOT__peg_._32.
- Malonyl-acyl-carrierprotein- + 8-methyl-nonanoyl-ACP → CO2 + ACP + 10-methyl-3-oxo-undecanoyl-ACP in the cytosol. 8-methyl-nonanoyl-ACP:malonyl-[acyl-carrier-protein] C-acyltransferase (decarboxylating) (EC 2.3.1.0), encoded by 1580__SBML_DOT@SBML_DOT__peg_._38 and 1580__SBML_DOT@SBML_DOT__peg_._42.
- 24 CDPglycerol + Diglucosyl-1,2 dimyristoylglycerol ⇌ 24 CMP + 24 H+ + Myristoyllipoteichoic acid (n=24), linked, unsubstituted in the cytosol. myristoyl-lipoteichoic acid synthesis (n=24), linked, unsubstituted (EC 2.7.8.12), encoded by 1580__SBML_DOT@SBML_DOT__peg_._1090 or 1580__SBML_DOT@SBML_DOT__peg_._2417.
- 24 ATP + 24 D-Alanine + Myristoyllipoteichoic acid (n=24), linked, unsubstituted → 24 PPi + 24 AMP + 50 H+ + Myristoyllipoteichoic acid (n=24), linked, D-alanine substituted in the cytosol. myristoyl-lipoteichoic acid synthesis (n=24), unlinked, D-alanine substituted, encoded by 1580__SBML_DOT@SBML_DOT__peg_._599.
- 24 UDP-glucose + Myristoyllipoteichoic acid (n=24), linked, unsubstituted ⇌ 24 UDP + Myristoyllipoteichoic acid (n=24), linked, glucose substituted in the cytosol. myristoyl-lipoteichoic acid synthesis (n=24), linked, glucose substituted (EC 2.4.1.52), encoded by 1580__SBML_DOT@SBML_DOT__peg_._211 or 1580__SBML_DOT@SBML_DOT__peg_._212 or 1580__SBML_DOT@SBML_DOT__peg_._214 or 1580__SBML_DOT@SBML_DOT__peg_._215 or 1580__SBML_DOT@SBML_DOT__peg_._216.
- ATP + NH3 + Undecaprenyl-diphospho-N-acetylmuramoyl--N-acetylglucosamine-L-ala-D-glu-meso-2-6-diaminopimeloyl-D-ala-D-ala → ADP + Phosphate + H+ + Undecaprenyl-diphospho-N-acetylmuramoyl-(N-acetylglucosamine)-L-alanyl-D-glutaminyl-meso-2,6-diaminopimeloyl-D-alanyl-D-alanine in the cytosol. Undecaprenyl-diphospho-N-acetylmuramoyl-(N-acetylglucosamine)- (EC 6.3.1.2), encoded by 1580__SBML_DOT@SBML_DOT__peg_._97.
- 45 CDPglycerol + N-Acetyl-beta-D-mannosaminyl-1,4-N-acetyl-D- glucosaminyldiphosphoundecaprenol ⇌ 45 CMP + 45 H+ + Prenol-45n teichoic acid in the cytosol. CDP-glycerol:poly(glycerophosphate) glycerophosphotransferase (EC 2.7.8.12), encoded by (1580__SBML_DOT@SBML_DOT__peg_._1090 or 1580__SBML_DOT@SBML_DOT__peg_._2417) and 1580__SBML_DOT@SBML_DOT__peg_._1092.
- 45 UDP-glucose + Prenol-45n teichoic acid ⇌ 45 UDP + Prenol-45n teichoic acid-glucose substituted in the cytosol. Poly(glycerol-phosphate) alpha-glucosyltransferase (EC 2.4.1.52), encoded by 1580__SBML_DOT@SBML_DOT__peg_._211 or 1580__SBML_DOT@SBML_DOT__peg_._212 or 1580__SBML_DOT@SBML_DOT__peg_._214 or 1580__SBML_DOT@SBML_DOT__peg_._215 or 1580__SBML_DOT@SBML_DOT__peg_._216.
- 45 ATP + 45 D-Alanine + Prenol-45n teichoic acid → 45 PPi + 45 AMP + 90 H+ + Prenol-45n teichoic acid-alanine substituted in the cytosol. D-alanine-poly(phosphoribitol) ligase (EC 6.1.1.13), encoded by 1580__SBML_DOT@SBML_DOT__peg_._599 and 1580__SBML_DOT@SBML_DOT__peg_._601 and 1580__SBML_DOT@SBML_DOT__peg_._602.
- AMP + Triphosphate ⇌ ADP + PPi in the cytosol. adenylate kinase (Inorganic triphosphate), encoded by 1580__SBML_DOT@SBML_DOT__peg_._751.
- H2O + 5-Hydroxyisourate → CO2 + H+ + Allantoin in the cytosol. rxn04133, no gene assigned.
- 24 CDPglycerol + Diglucosyl-1,2 dipalmitoylglycerol ⇌ 24 CMP + 24 H+ + Palmitoyllipoteichoic acid (n=24), linked, unsubstituted in the cytosol. palmitoyl-lipoteichoic acid synthesis (n=24), linked, unsubstituted (EC 2.7.8.12), encoded by 1580__SBML_DOT@SBML_DOT__peg_._1090 or 1580__SBML_DOT@SBML_DOT__peg_._2417.
- 24 UDP-glucose + Palmitoyllipoteichoic acid (n=24), linked, unsubstituted ⇌ 24 UDP + Palmitoyllipoteichoic acid (n=24), linked, glucose substituted in the cytosol. palmitoyl-lipoteichoic acid synthesis (n=24), linked, glucose substituted (EC 2.4.1.52), encoded by 1580__SBML_DOT@SBML_DOT__peg_._211 or 1580__SBML_DOT@SBML_DOT__peg_._212 or 1580__SBML_DOT@SBML_DOT__peg_._214 or 1580__SBML_DOT@SBML_DOT__peg_._215 or 1580__SBML_DOT@SBML_DOT__peg_._216.
- 24 ATP + 24 D-Alanine + Palmitoyllipoteichoic acid (n=24), linked, unsubstituted → 24 PPi + 24 AMP + 48 H+ + Palmitoyllipoteichoic acid (n=24), linked, D-alanine substituted in the cytosol. palmitoyl-lipoteichoic acid synthesis (n=24), unlinked, D-alanine substituted, encoded by 1580__SBML_DOT@SBML_DOT__peg_._599.
- H2O2 + trdrd → 2 H2O + trdox in the cytosol. hydrogen peroxide reductase (thioredoxin) (EC 1.11.1.-), encoded by Thioredoxin or Thioredoxin.
- NADH + H+ + trans-Octodec-2-enoyl-ACP → NAD + Octodecanoyl-ACP in the cytosol. trans-Octodec-2-enoyl-ACP:NAD+ oxidoreductase (A-specific) (EC 1.3.1.0), encoded by 1580__SBML_DOT@SBML_DOT__peg_._32.
- ATP + 1,2-Diisotetradecanoyl-sn-glycerol ⇌ ADP + 1,2-diisotetradecanoyl-sn-glycerol 3-phosphate in the cytosol. isotetradecanoyl-Diacylglycerol kinase (EC 2.7.1.107), encoded by 1580__SBML_DOT@SBML_DOT__peg_._1081.
- CTP + 1,2-diisotetradecanoyl-sn-glycerol 3-phosphate ⇌ PPi + H+ + CDP-1,2-diisotetradecanoylglycerol in the cytosol. isotetradecanoyl-phosphatidate cytidylyltransferase (EC 2.7.7.41), encoded by 1580__SBML_DOT@SBML_DOT__peg_._620.
- ATP + 1,2-Diacyl-sn-glycerol ditetradecanoyl ⇌ ADP + 1,2-ditetradecanoyl-sn-glycerol 3-phosphate in the cytosol. diacylglycerol kinase (n-C14:0) (EC 2.7.1.107), encoded by 1580__SBML_DOT@SBML_DOT__peg_._1081.
- CTP + 1,2-ditetradecanoyl-sn-glycerol 3-phosphate ⇌ PPi + H+ + CDP-1,2-ditetradecanoylglycerol in the cytosol. CDP-diacylglycerol synthetase (n-C14:0) (EC 2.7.7.41), encoded by 1580__SBML_DOT@SBML_DOT__peg_._620.
- ATP + 1,2-Diacyl-sn-glycerol dihexadec-9-enoyl ⇌ ADP + 1,2-dihexadec-9-enoyl-sn-glycerol 3-phosphate in the cytosol. diacylglycerol kinase (n-C16:1) (EC 2.7.1.107), encoded by 1580__SBML_DOT@SBML_DOT__peg_._1081.
- CTP + 1,2-dihexadec-9-enoyl-sn-glycerol 3-phosphate ⇌ PPi + H+ + CDP-1,2-dihexadec-9-enoylglycerol in the cytosol. CDP-diacylglycerol synthetase (n-C16:1) (EC 2.7.7.41), encoded by 1580__SBML_DOT@SBML_DOT__peg_._620.
- UDP-glucose + 1,2-Diisoheptadecanoyl-sn-glycerol → UDP + Monoglucosyl-1,2 diisoheptadecanoylglycerol in the cytosol. isoheptadecanoyl-UDP-glucosyltransferase (monoglucosyl), no gene assigned.
- UDP-glucose + Monoglucosyl-1,2 diisoheptadecanoylglycerol → UDP + Diglucosyl-1,2 diisoheptadecanoylglycerol in the cytosol. isoheptadecanoyl-UDP-glucosyltransferase (diglucosyl), no gene assigned.
- 24 CDPglycerol + Diglucosyl-1,2 diisoheptadecanoylglycerol ⇌ 24 CMP + 24 H+ + Isoheptadecanoyllipoteichoic acid (n=24), linked, unsubstituted in the cytosol. isoheptadecanoyl-lipoteichoic acid synthesis (n=24), linked, unsubstituted (EC 2.7.8.12), encoded by 1580__SBML_DOT@SBML_DOT__peg_._1090 or 1580__SBML_DOT@SBML_DOT__peg_._2417.
- 24 UDP-glucose + Isoheptadecanoyllipoteichoic acid (n=24), linked, unsubstituted ⇌ 24 UDP + Isoheptadecanoyllipoteichoic acid (n=24), linked, glucose substituted in the cytosol. isoheptadecanoyl-lipoteichoic acid synthesis (n=24), linked, glucose substituted (EC 2.4.1.52), encoded by 1580__SBML_DOT@SBML_DOT__peg_._211 or 1580__SBML_DOT@SBML_DOT__peg_._212 or 1580__SBML_DOT@SBML_DOT__peg_._214 or 1580__SBML_DOT@SBML_DOT__peg_._215 or 1580__SBML_DOT@SBML_DOT__peg_._216.
- 24 ATP + 24 D-Alanine + Isoheptadecanoyllipoteichoic acid (n=24), linked, unsubstituted → 24 PPi + 24 AMP + 48 H+ + Isoheptadecanoyllipoteichoic acid (n=24), linked, D-alanine substituted in the cytosol. isoheptadecanoyl-lipoteichoic acid synthesis (n=24), unlinked, D-alanine substituted, encoded by 1580__SBML_DOT@SBML_DOT__peg_._599.
- 24 UDP-N-acetylglucosamine + Isoheptadecanoyllipoteichoic acid (n=24), linked, unsubstituted → 24 UDP + Isoheptadecanoyllipoteichoic acid (n=24), linked, N-acetyl-D-glucosamine in the cytosol. isoheptadecanoyl-lipoteichoic acid synthesis (n=24), linked, N-acetylglucosamine substituted (EC 2.7.8.-), no gene assigned.
- UDP-glucose + 1,2-Diacyl-sn-glycerol dioctadecanoyl → UDP + Monoglucosyl-1,2 distearoylglycerol in the cytosol. stearoyl-UDP-glucosyltransferase (monoglucosyl), no gene assigned.
- UDP-glucose + Monoglucosyl-1,2 distearoylglycerol → UDP + Diglucosyl-1,2 distearoylglycerol in the cytosol. stearoyl-UDP-glucosyltransferase (diglucosyl), no gene assigned.
- 24 CDPglycerol + Diglucosyl-1,2 distearoylglycerol ⇌ 24 CMP + 24 H+ + Stearoyllipoteichoic acid (n=24), linked, unsubstituted in the cytosol. stearoyl-lipoteichoic acid synthesis (n=24), linked, unsubstituted (EC 2.7.8.12), encoded by 1580__SBML_DOT@SBML_DOT__peg_._1090 or 1580__SBML_DOT@SBML_DOT__peg_._2417.
- 24 UDP-glucose + Stearoyllipoteichoic acid (n=24), linked, unsubstituted ⇌ 24 UDP + Stearoyllipoteichoic acid (n=24), linked, glucose substituted in the cytosol. stearoyl-lipoteichoic acid synthesis (n=24), linked, glucose substituted (EC 2.4.1.52), encoded by 1580__SBML_DOT@SBML_DOT__peg_._211 or 1580__SBML_DOT@SBML_DOT__peg_._212 or 1580__SBML_DOT@SBML_DOT__peg_._214 or 1580__SBML_DOT@SBML_DOT__peg_._215 or 1580__SBML_DOT@SBML_DOT__peg_._216.
- 24 ATP + 24 D-Alanine + Stearoyllipoteichoic acid (n=24), linked, unsubstituted → 24 PPi + 24 AMP + 48 H+ + Stearoyllipoteichoic acid (n=24), linked, D-alanine substituted in the cytosol. stearoyl-lipoteichoic acid synthesis (n=24), unlinked, D-alanine substituted, encoded by 1580__SBML_DOT@SBML_DOT__peg_._599.
- 24 UDP-N-acetylglucosamine + Stearoyllipoteichoic acid (n=24), linked, unsubstituted → 24 UDP + Stearoyllipoteichoic acid (n=24), linked, N-acetyl-D-glucosamine in the cytosol. stearoyl-lipoteichoic acid synthesis (n=24), linked, N-acetylglucosamine substituted (EC 2.7.8.-), no gene assigned.
- 2 H2O + 2 Tiglyl-CoA → O2 + 2 2-Methylbutyryl-CoA in the cytosol. (S)-2-methylbutanoyl-CoA:oxygen 2,3-oxidoreductase (EC 1.3.99.2), no gene assigned.
- H2O + 30 UDP-glucose + 30 UDP-N-acetyl-D-galactosamine → 30 UDP + 30 H+ + 30 UMP + tcam in the cytosol. TECA4S, no gene assigned.
- H2O + Adenosine 3-5-bisphosphate → Phosphate + AMP in the cytosol. Adenosine 3',5'-bisphosphate 3'-phosphohydrolase (EC 3.1.3.7), no gene assigned.
- O2 + 2 2-Octaprenylphenol → 2 2-Octaprenyl-6-hydroxyphenol in the cytosol. 2-octaprenylphenol hydroxylase, no gene assigned.
- O2 + 2-Octaprenyl-6-methoxyphenol → H2O + 2-Octaprenyl-6-methoxy-1,4-benzoquinone in the cytosol. 2-octaprenyl-6-methoxyphenol hydroxylase, no gene assigned.
- UDP-glucose + 1,2-Dianteisoheptadecanoyl-sn-glycerol → UDP + Monoglucosyl-1,2 dianteisoheptadecanoylglycerol in the cytosol. anteisoheptadecanoyl-UDP-glucosyltransferase (monoglucosyl), no gene assigned.
- UDP-glucose + Monoglucosyl-1,2 dianteisoheptadecanoylglycerol → UDP + Diglucosyl-1,2 dianteisoheptadecanoylglycerol in the cytosol. anteisoheptadecanoyl-UDP-glucosyltransferase (diglucosyl), no gene assigned.
- 24 CDPglycerol + Diglucosyl-1,2 dianteisoheptadecanoylglycerol ⇌ 24 CMP + 24 H+ + Anteisoheptadecanoyllipoteichoic acid (n=24), linked, unsubstituted in the cytosol. anteisoheptadecanoyl-lipoteichoic acid synthesis (n=24), linked, unsubstituted (EC 2.7.8.12), encoded by 1580__SBML_DOT@SBML_DOT__peg_._1090 or 1580__SBML_DOT@SBML_DOT__peg_._2417.
- 24 UDP-glucose + Anteisoheptadecanoyllipoteichoic acid (n=24), linked, unsubstituted ⇌ 24 UDP + Anteisoheptadecanoyllipoteichoic acid (n=24), linked, glucose substituted in the cytosol. anteisoheptadecanoyl-lipoteichoic acid synthesis (n=24), linked, glucose substituted (EC 2.4.1.52), encoded by 1580__SBML_DOT@SBML_DOT__peg_._211 or 1580__SBML_DOT@SBML_DOT__peg_._212 or 1580__SBML_DOT@SBML_DOT__peg_._214 or 1580__SBML_DOT@SBML_DOT__peg_._215 or 1580__SBML_DOT@SBML_DOT__peg_._216.
- 24 ATP + 24 D-Alanine + Anteisoheptadecanoyllipoteichoic acid (n=24), linked, unsubstituted → 24 PPi + 24 AMP + 48 H+ + Anteisoheptadecanoyllipoteichoic acid (n=24), linked, D-alanine substituted in the cytosol. anteisoheptadecanoyl-lipoteichoic acid synthesis (n=24), unlinked, D-alanine substituted, encoded by 1580__SBML_DOT@SBML_DOT__peg_._599.
- 24 UDP-N-acetylglucosamine + Anteisoheptadecanoyllipoteichoic acid (n=24), linked, unsubstituted → 24 UDP + Anteisoheptadecanoyllipoteichoic acid (n=24), linked, N-acetyl-D-glucosamine in the cytosol. anteisoheptadecanoyl-lipoteichoic acid synthesis (n=24), linked, N-acetylglucosamine substituted (EC 2.7.8.-), no gene assigned.
- S-Adenosyl-L-methionine + Phospholipid olefinic fatty acid ⇌ S-Adenosyl-homocysteine + H+ + Phospholipid methylene fatty acid in the cytosol. S-Adenosyl-L-methionine:unsaturated-phospholipid methyltransferase (methenylating) (EC 2.1.1.16), encoded by 1580__SBML_DOT@SBML_DOT__peg_._818.
- S-Adenosyl-homocysteine + H+ + Menaquinone 7 → S-Adenosyl-L-methionine + 2dmmq7 in the cytosol. S-adenosylmethione:2-demthylmenaquinone methyltransferase (menaquinone 7), no gene assigned.
- NADH + CO2 + PPi + H+ + 2dmmq7 → NAD + 1-4-Dihydroxy-2-naphthoate + all-trans-Heptaprenyl diphosphate in the cytosol. 1,4-dihydroxy-2-naphthoate octaprenyltransferase, no gene assigned.